A KEGG organism pathway
Organism: Nanchangia anserum (Prokaryotes > Bacteria > Actinomycetota > Nanchangia)
Genes are placed on KEGG's reference pathway by orthology. The organism may not use every step.

## Reaction sequence 1
1. Nitrate => Nitrite. Nitrite + Acceptor + H2O <=> Nitrate + Reduced acceptor (R00798, EC 1.7.99.-). Catalysed by nitrate reductase / nitrite oxidoreductase, beta subunit: narH (H8R18_05795). Alternatively: Nitrate + Hydroquinone <=> Nitrite + Quinone + H2O (R09497, EC 1.7.5.1). Catalysed by nitrate reductase / nitrite oxidoreductase, beta subunit: narH.
2. Nitrite => Ammonia. Ammonia + 2 H2O + 6 Ferricytochrome c <=> Nitrite + 6 Ferrocytochrome c + 6 H+ (R05712, EC 1.7.2.2). Catalysed by nitrite reductase (cytochrome c-552): H8R18_01500; cytochrome c nitrite reductase small subunit: nrfH (H8R18_01505).

## Further reactions
- Nitrite => Nitric oxide. Nitric oxide + H2O + Ferricytochrome c <=> Nitrite + Ferrocytochrome c + H+ (R00783, EC 1.7.2.1). Catalysed by nitrite reductase (NO-forming): H8R18_07700.
- Nitrite => Nitric oxide. Nitric oxide + H2O + Oxidized azurin <=> Nitrite + Reduced azurin + H+ (R00785, EC 1.7.2.1). Catalysed by nitrite reductase (NO-forming): H8R18_07700.

The pathway described above: Nitrogen cycle - Nanchangia anserum
KEGG pathway wik01310
Class: Pathway map

This map is essentially the same as map00910 Nitrogen metabolism, but an emphasis here is how chemical compounds are transformed as a biogeochemical cycle and how different microorganisms are involved in specific transformation processes represented by KEGG module M numbers. They include: nitrogen fixation of converting atmospheric nitrogen to ammonia by diazotrophs, such as Rhizobium and Klebsiella, nitrification or oxidation of ammonia to nitrite and nitrate by denitrifying bacteria, such as Nitrosospira, denitrification or reduction of nitrate ultimately to molecular nitrogen by denitrifying bacteria, such as Pseudomonas, dissimilatory nitrate reduction from nitrate to ammonia by many bacteria including Enterobacteria, and annamox or anaerobic ammonium oxidation for conversion of nitrite and ammonium ion directly to molecular nitrogen by certain Planctomycetota. In the nitrogen cycle, eukaryotes are involved only in the energy-consuming assimilatory nitrate reduction. More details of organism groups responsible for each transformation step can be viewed from Taxonomy mapping.
